NAD metabolism in Streptococcus agalactiae GB00013
Subsystem of AGORA2 Streptococcus agalactiae GB00013, a genome-scale metabolic model of Streptococcus agalactiae GB00013, version 2.01. It holds 14 reactions and 17 genes.

1. NAD Kinase, EC 2.7.1.23
   ATP + NAD+ -> ADP + H+ + NADP+  (cytosol)
   Genes: SAG0303_RS116975

2. NAD kinase (dTTP), EC 2.7.1.23
   dTTP + NAD+ -> dTDP + H+ + NADP+  (cytosol)
   Genes: SAG0303_RS116975

3. nicotinamide-nucleotide adenylyltransferase, EC 2.7.7.1, 2.7.7.18
   ATP + H+ + NMN -> NAD+ + Diphosphate  (cytosol)
   Genes: SAG0303_RS111950

4. NMN phosphatase, EC 3.1.3.2
   ADP + H+ + NMN -> ATP + N-Ribosylnicotinamide  (cytosol)
   Genes: SAG0303_RS117450

5. Purine-Nucleoside Phosphorylase, EC 2.4.2.-, 2.4.2.1
   phosphate + N-Ribosylnicotinamide <-> H+ + Nicotinamide + alpha-D-Ribose 1-phosphate  (cytosol)
   Genes: (SAG0303_RS120550 or SAG0303_RS120540) or SAG0303_RS120540 or (deoD [WP_000022113.1] or WP_000173387.1 or WP_001866071.1)

6. nicotinamidase, EC 3.5.1.19
   H2O + Nicotinamide -> Nicotinate + Ammonium  (cytosol)
   Genes: SAG0303_RS111890

7. NAPRTase, EC 2.4.2.11
   H+ + Nicotinate + 5-Phospho-alpha-D-ribose 1-diphosphate -> Nicotinate D-ribonucleotide + Diphosphate  (cytosol)
   Genes: QOR44_RS01680 [WP_000276183.1] or SAG0303_RS114135

8. Nicotinate-Nucleotide Adenylyltransferase, EC 2.7.7.1, 2.7.7.18
   ATP + H+ + Nicotinate D-ribonucleotide -> Deamino-NAD+ + Diphosphate  (cytosol)
   Genes: 1154894.3.1790_4.peg

9. NAD synthase (nh3), EC 6.3.1.5, 6.3.5.1
   ATP + Deamino-NAD+ + Ammonium -> AMP + H+ + NAD+ + Diphosphate  (cytosol)
   Genes: 1154894.3.1344.peg

10. NAD Synthase (Glutamine-Hydrolysing), EC 6.3.5.1
   ATP + Deamino-NAD+ + L-glutamine + H2O -> AMP + L-glutamate + H+ + NAD+ + Diphosphate  (cytosol)
   Genes: WP_001042250.1

11. Nicotinate-nucleotide dimethylbenzimidazole phosphoribosyltransferase, EC 2.4.2.21
   5,6-Dimethylbenzimidazole + Nicotinate D-ribonucleotide -> N1-(5-Phospho-alpha-D-ribosyl)-5,6-dimethylbenzimidazole + H+ + Nicotinate  (cytosol)

12. nucleotide phosphatase, EC 2.4.2.1
   H+ + Nicotinate + alpha-D-Ribose 1-phosphate <-> Nicotinate D-ribonucleoside + phosphate  (cytosol)
   Genes: (SAG0303_RS120550 or SAG0303_RS120540) or (WP_001866071.1 or WP_000173387.1 or deoD [WP_000022113.1])

13. Nicotinate D-Ribonucleotide Phosphohydrolase, EC 3.1.3.-, 3.1.3.5
   H2O + Nicotinate D-ribonucleotide -> Nicotinate D-ribonucleoside + phosphate  (cytosol)
   Genes: SAG0303_RS113440

14. NADH peroxidase
   Hydrogen peroxide + H+ + NADH -> 2 H2O + NAD+  (cytosol)
   Genes: (SAG0303_RS117690 or SAG0303_RS114040) or (SAG0303_RS114040 or SAG0303_RS117690)

Genes: SAG0303_RS116975, 1154894.3.1344.peg, WP_001042250.1, QOR44_RS01680, SAG0303_RS114135, SAG0303_RS111950, SAG0303_RS117450, SAG0303_RS111890, 1154894.3.1790_4.peg, SAG0303_RS120550, SAG0303_RS120540, WP_001866071.1, WP_000173387.1, deoD, SAG0303_RS117690, SAG0303_RS114040, SAG0303_RS113440